Lactobacillus rhamnosus LOCK900 (Tjmoutinho/Lactobacillus): Transport
Organism: Lacticaseibacillus rhamnosus
111 reactions and 107 genes.
The model file names no subsystems; reactions are grouped by the subsystem or pathway that their identifiers have in BiGG, VMH, KEGG or MetaCyc, so a group may be only a fragment of its pathway.

- 2 H+ [cytosol] + H2 [cytosol] + Ubiquinone-8 [cytosol] → 2 H+ [extracellular] + Ubiquinol-8 [cytosol]. hydrogenase (ubiquinone-8: 2 protons) (EC 1.18.99.1), encoded by 1316933_._3_._peg_._14 or 1316933_._3_._peg_._15 or 1316933_._3_._peg_._2121.
- H2O [cytosol] + ATP [cytosol] + L-methionine R-oxide [extracellular] → ADP [cytosol] + Phosphate [cytosol] + H+ [cytosol] + L-methionine R-oxide [cytosol]. L-methionine R-oxide transport via ABC system, encoded by (1316933_._3_._peg_._1121 or 1316933_._3_._peg_._1123 or 1316933_._3_._peg_._2839 or 1316933_._3_._peg_._464) and 1316933_._3_._peg_._1125.
- H2O [cytosol] + ATP [cytosol] + Pb [cytosol] → ADP [cytosol] + Phosphate [cytosol] + H+ [cytosol] + Pb [extracellular]. Lead (Pb+2) ABC transporter, encoded by 1316933_._3_._peg_._127 or 1316933_._3_._peg_._1707 or 1316933_._3_._peg_._73.
- Glycine [extracellular] + H+ [extracellular] ⇌ Glycine [cytosol] + H+ [cytosol]. glycine transport in/out via proton symport (EC 2.A.3.1.-), encoded by 1316933_._3_._peg_._925.
- H2O [cytosol] + ATP [cytosol] + L-alanylglycine [extracellular] → ADP [cytosol] + Phosphate [cytosol] + H+ [cytosol] + L-alanylglycine [cytosol]. oligopeptide-transporting ATPase (EC 3.6.3.23, 3.A.1.5.-), encoded by (1316933_._3_._peg_._1563 or 1316933_._3_._peg_._1844 or 1316933_._3_._peg_._1963) or (1316933_._3_._peg_._1561 or 1316933_._3_._peg_._1847 or 1316933_._3_._peg_._1965) or (1316933_._3_._peg_._1564 or 1316933_._3_._peg_._1845 or 1316933_._3_._peg_._1964) or (1316933_._3_._peg_._1151 or 1316933_._3_._peg_._1560 or 1316933_._3_._peg_._188 or 1316933_._3_._peg_._1967 or 1316933_._3_._peg_._2733 or 1316933_._3_._peg_._337).
- H2O [cytosol] + ATP [cytosol] + ala-L-Thr-L [extracellular] → ADP [cytosol] + Phosphate [cytosol] + H+ [cytosol] + ala-L-Thr-L [cytosol]. Dipeptide transport via ABC system (ala-thr) (EC 3.A.1.5.-), encoded by (1316933_._3_._peg_._1563 or 1316933_._3_._peg_._1844 or 1316933_._3_._peg_._1963) or (1316933_._3_._peg_._1561 or 1316933_._3_._peg_._1847 or 1316933_._3_._peg_._1965) or (1316933_._3_._peg_._1564 or 1316933_._3_._peg_._1845 or 1316933_._3_._peg_._1964) or (1316933_._3_._peg_._1151 or 1316933_._3_._peg_._1560 or 1316933_._3_._peg_._188 or 1316933_._3_._peg_._1967 or 1316933_._3_._peg_._2733 or 1316933_._3_._peg_._337).
- H2O [cytosol] + ATP [cytosol] + ala-L-glu-L [extracellular] → ADP [cytosol] + Phosphate [cytosol] + H+ [cytosol] + ala-L-glu-L [cytosol]. Dipeptide transport via ABC system (ala-glu) (EC 3.A.1.5.-), encoded by (1316933_._3_._peg_._1563 or 1316933_._3_._peg_._1844 or 1316933_._3_._peg_._1963) or (1316933_._3_._peg_._1561 or 1316933_._3_._peg_._1847 or 1316933_._3_._peg_._1965) or (1316933_._3_._peg_._1564 or 1316933_._3_._peg_._1845 or 1316933_._3_._peg_._1964) or (1316933_._3_._peg_._1151 or 1316933_._3_._peg_._1560 or 1316933_._3_._peg_._188 or 1316933_._3_._peg_._1967 or 1316933_._3_._peg_._2733 or 1316933_._3_._peg_._337).
- Phosphoenolpyruvate [cytosol] + Salicin [extracellular] ⇌ Pyruvate [cytosol] + Salicin-6P [cytosol]. salicin transport via PEP:Pyr PTS, encoded by (1316933_._3_._peg_._2105 or 1316933_._3_._peg_._2816 or 1316933_._3_._peg_._992) and (1316933_._3_._peg_._2105 or 1316933_._3_._peg_._2816 or 1316933_._3_._peg_._992) and (1316933_._3_._peg_._2105 or 1316933_._3_._peg_._2816 or 1316933_._3_._peg_._992) and 1316933_._3_._peg_._1723.
- Phosphoenolpyruvate [cytosol] + GLUM [extracellular] ⇌ Pyruvate [cytosol] + D-Glucosamine phosphate [cytosol]. D-glucosamine transport via PEP:Pyr PTS, encoded by 1316933_._3_._peg_._1723.
- Phosphoenolpyruvate [cytosol] + D-Fructose [extracellular] ⇌ Pyruvate [cytosol] + D-fructose-1-phosphate [cytosol]. D-fructose transport via PEP:Pyr PTS, encoded by (1316933_._3_._peg_._1292 or 1316933_._3_._peg_._435) and (1316933_._3_._peg_._1292 or 1316933_._3_._peg_._435) and 1316933_._3_._peg_._1292 and 1316933_._3_._peg_._1723.
- Phosphoenolpyruvate [cytosol] + D-Mannitol [extracellular] ⇌ Pyruvate [cytosol] + D-mannitol-1-phosphate [cytosol]. mannitol transport via PEP:Pyr PTS, encoded by 1316933_._3_._peg_._1723 and 1316933_._3_._peg_._2823 and 1316933_._3_._peg_._2825 and 1316933_._3_._peg_._2825.
- Phosphoenolpyruvate [cytosol] + Maltose [extracellular] ⇌ Pyruvate [cytosol] + maltose-6-phosphate [cytosol]. maltose transport via PEP:Pyr PTS, encoded by 1316933_._3_._peg_._1723 and 1316933_._3_._peg_._2647 and 1316933_._3_._peg_._2647.
- Phosphoenolpyruvate [cytosol] + Sucrose [extracellular] ⇌ Pyruvate [cytosol] + 6-Phosphosucrose [cytosol]. sucrose transport via PEP:Pyr PTS, encoded by (1316933_._3_._peg_._2004 or 1316933_._3_._peg_._2005) and (1316933_._3_._peg_._2004 or 1316933_._3_._peg_._2005) and 1316933_._3_._peg_._1723.
- Phosphoenolpyruvate [cytosol] + Dulcose [extracellular] ⇌ Pyruvate [cytosol] + Galactitol 1-phosphate [cytosol]. Galactitol transport via PEP:Pyr PTS, encoded by (1316933_._3_._peg_._2086 or 1316933_._3_._peg_._2607 or 1316933_._3_._peg_._322 or 1316933_._3_._peg_._386) and 1316933_._3_._peg_._1723 and 1316933_._3_._peg_._2087.
- Phosphoenolpyruvate [cytosol] + N-Acetyl-D-glucosamine [extracellular] ⇌ Pyruvate [cytosol] + N-Acetyl-D-glucosamine 6-phosphate [cytosol]. N-Acetyl-D-glucosamine transport via PEP:Pyr PTS, encoded by 1316933_._3_._peg_._1723.
- Phosphoenolpyruvate [cytosol] + Ursin [extracellular] ⇌ Pyruvate [cytosol] + Arbutin-6P [cytosol]. arbutin transport via PEP:Pyr PTS, encoded by (1316933_._3_._peg_._2105 or 1316933_._3_._peg_._2816 or 1316933_._3_._peg_._992) and (1316933_._3_._peg_._2105 or 1316933_._3_._peg_._2816 or 1316933_._3_._peg_._992) and (1316933_._3_._peg_._2105 or 1316933_._3_._peg_._2816 or 1316933_._3_._peg_._992) and 1316933_._3_._peg_._1723.
- Phosphoenolpyruvate [cytosol] + LACT [extracellular] ⇌ Pyruvate [cytosol] + Lactose-6-phosphate [cytosol]. Lactose transport via PEP:Pyr PTS, encoded by (1316933_._3_._peg_._300 or 1316933_._3_._peg_._591) or (1316933_._3_._peg_._302 or 1316933_._3_._peg_._593) or (1316933_._3_._peg_._300 or 1316933_._3_._peg_._591).
- Phosphoenolpyruvate [cytosol] + Sorbitol [extracellular] ⇌ Pyruvate [cytosol] + Sorbitol 6-phosphate [cytosol]. D-sorbitol transport via PEP:Pyr PTS, encoded by 1316933_._3_._peg_._1723 and 1316933_._3_._peg_._2662 and 1316933_._3_._peg_._2664.
- Phosphoenolpyruvate [cytosol] + D-Mannose [extracellular] ⇌ Pyruvate [cytosol] + D-mannose-6-phosphate [cytosol]. D-mannose transport via PEP:Pyr PTS, encoded by 1316933_._3_._peg_._2771 or (1316933_._3_._peg_._1723 and 1316933_._3_._peg_._2772 and 1316933_._3_._peg_._2773 and 1316933_._3_._peg_._2773).
- D-Glucose [extracellular] + Phosphoenolpyruvate [cytosol] ⇌ Pyruvate [cytosol] + D-glucose-6-phosphate [cytosol]. D-glucose transport via PEP:Pyr PTS, encoded by 1316933_._3_._peg_._1723 or (1316933_._3_._peg_._2647 and 1316933_._3_._peg_._2647).
- Phosphoenolpyruvate [cytosol] + TRHL [extracellular] ⇌ Pyruvate [cytosol] + Trehalose 6-phosphate [cytosol]. trehalose transport via PEP:Pyr PTS, encoded by 1316933_._3_._peg_._1723 and 1316933_._3_._peg_._550 and 1316933_._3_._peg_._550.
- Phosphoenolpyruvate [cytosol] + CELB [extracellular] ⇌ Pyruvate [cytosol] + cellobiose 6-phoshate [cytosol]. cellobiose transport via PEP:Pyr PTS, encoded by ((1316933_._3_._peg_._1974 or 1316933_._3_._peg_._2758) and (1316933_._3_._peg_._1978 or 1316933_._3_._peg_._2755)) or (1316933_._3_._peg_._2165 or 1316933_._3_._peg_._2757).
- H2O [cytosol] + ATP [cytosol] + Cd2+ [cytosol] → ADP [cytosol] + Phosphate [cytosol] + H+ [cytosol] + Cd2+ [extracellular]. Cadmium-translocating P-type ATPase (EC 3.6.3.3, 3.6.3.46, 3.A.3.-.-), encoded by 1316933_._3_._peg_._127 or 1316933_._3_._peg_._1707 or 1316933_._3_._peg_._73.
- H2O [cytosol] + ATP [cytosol] + Glycerol-3-phosphate [extracellular] → ADP [cytosol] + Phosphate [cytosol] + H+ [cytosol] + Glycerol-3-phosphate [cytosol]. ATP phosphohydrolase (glycerol-3-phosphate-importing) (EC 3.6.3.20, 7.6.2.j), encoded by 1316933_._3_._peg_._2705 or 1316933_._3_._peg_._2703 or 1316933_._3_._peg_._2704.
- H2O [cytosol] → H2O [extracellular]. H2Ot5, no gene assigned.
- H2O [cytosol] + ATP [cytosol] + Cys-Gly [extracellular] → ADP [cytosol] + Phosphate [cytosol] + H+ [cytosol] + Cys-Gly [cytosol]. oligopeptide-transporting ATPase (EC 3.6.3.23, 3.A.1.5.-), encoded by (1316933_._3_._peg_._1563 or 1316933_._3_._peg_._1844 or 1316933_._3_._peg_._1963) or (1316933_._3_._peg_._1561 or 1316933_._3_._peg_._1847 or 1316933_._3_._peg_._1965) or (1316933_._3_._peg_._1564 or 1316933_._3_._peg_._1845 or 1316933_._3_._peg_._1964) or (1316933_._3_._peg_._1151 or 1316933_._3_._peg_._1560 or 1316933_._3_._peg_._188 or 1316933_._3_._peg_._1967 or 1316933_._3_._peg_._2733 or 1316933_._3_._peg_._337).
- H+ [extracellular] + GLCN [extracellular] ⇌ H+ [cytosol] + GLCN [cytosol]. D-gluconate transport via proton symport, reversible, encoded by 1316933_._3_._peg_._263.
- NH3 [extracellular] ⇌ NH3 [cytosol]. Ammonia transport via diffusion, encoded by 1316933_._3_._peg_._576.
- H2O [cytosol] + ATP [cytosol] + hexanesulfonate [extracellular] → ADP [cytosol] + Phosphate [cytosol] + H+ [cytosol] + hexanesulfonate [cytosol]. hexanesulfonate transport via ABC system, encoded by 1316933_._3_._peg_._2374.
- H2O [cytosol] + ATP [cytosol] + Fe2+ [extracellular] → ADP [cytosol] + Phosphate [cytosol] + H+ [cytosol] + Fe2+ [cytosol]. iron (II) transport via ABC system, encoded by 1316933_._3_._peg_._1781.
- H2O [cytosol] + ATP [cytosol] + Gly-Met [extracellular] → ADP [cytosol] + Phosphate [cytosol] + H+ [cytosol] + Gly-Met [cytosol]. oligopeptide-transporting ATPase (EC 3.6.3.23, 3.A.1.5.-), encoded by (1316933_._3_._peg_._1563 or 1316933_._3_._peg_._1844 or 1316933_._3_._peg_._1963) or (1316933_._3_._peg_._1561 or 1316933_._3_._peg_._1847 or 1316933_._3_._peg_._1965) or (1316933_._3_._peg_._1564 or 1316933_._3_._peg_._1845 or 1316933_._3_._peg_._1964) or (1316933_._3_._peg_._1151 or 1316933_._3_._peg_._1560 or 1316933_._3_._peg_._188 or 1316933_._3_._peg_._1967 or 1316933_._3_._peg_._2733 or 1316933_._3_._peg_._337).
- H2O [cytosol] + ATP [cytosol] + Phosphate [extracellular] ⇌ ADP [cytosol] + 2 Phosphate [cytosol] + H+ [cytosol]. phosphate-transporting ATPase (EC 3.6.3.27, 3.A.1.7.-, 7.3.2.1), encoded by (1316933_._3_._peg_._1225 or 1316933_._3_._peg_._829) and (1316933_._3_._peg_._832 or 1316933_._3_._peg_._833) and 1316933_._3_._peg_._830 and 1316933_._3_._peg_._831.
- H2O [cytosol] + ATP [cytosol] + L-Methionine [extracellular] → ADP [cytosol] + Phosphate [cytosol] + L-Methionine [cytosol] + H+ [cytosol]. nonpolar-amino-acid-transporting ATPase (EC 3.6.3.22), encoded by (1316933_._3_._peg_._1121 or 1316933_._3_._peg_._1123 or 1316933_._3_._peg_._2839 or 1316933_._3_._peg_._464) and 1316933_._3_._peg_._1125.
- 0.5 O2 [cytosol] + 2.5 H+ [cytosol] + Ubiquinol-8 [cytosol] → H2O [cytosol] + 2.5 H+ [extracellular] + Ubiquinone-8 [cytosol]. cytochrome oxidase bo3 (ubiquinol-8: 2.5 protons), encoded by (1316933_._3_._peg_._14 or 1316933_._3_._peg_._15 or 1316933_._3_._peg_._2120) and (1316933_._3_._peg_._14 or 1316933_._3_._peg_._15 or 1316933_._3_._peg_._2121).
- H2O [cytosol] + ATP [cytosol] + Choline sulfate [extracellular] → ADP [cytosol] + Phosphate [cytosol] + H+ [cytosol] + Choline sulfate [cytosol]. Choline ABC transport, encoded by 1316933_._3_._peg_._72.
- H2O [cytosol] + ATP [cytosol] + Zn2+ [extracellular] → ADP [cytosol] + Phosphate [cytosol] + Zn2+ [cytosol] + H+ [cytosol]. zinc transport via ABC system (EC 3.A.1.15.-, 7.2.2.s), encoded by 1316933_._3_._peg_._265.
- H2O [cytosol] + ATP [cytosol] + Choline [extracellular] → ADP [cytosol] + Phosphate [cytosol] + H+ [cytosol] + Choline [cytosol]. choline transport via ABC system, encoded by 1316933_._3_._peg_._72.
- H2O [cytosol] + ATP [cytosol] + ala-L-asp-L [extracellular] → ADP [cytosol] + Phosphate [cytosol] + H+ [cytosol] + ala-L-asp-L [cytosol]. oligopeptide-transporting ATPase (EC 3.6.3.23, 3.A.1.5.-), encoded by (1316933_._3_._peg_._1563 or 1316933_._3_._peg_._1844 or 1316933_._3_._peg_._1963) or (1316933_._3_._peg_._1561 or 1316933_._3_._peg_._1847 or 1316933_._3_._peg_._1965) or (1316933_._3_._peg_._1564 or 1316933_._3_._peg_._1845 or 1316933_._3_._peg_._1964) or (1316933_._3_._peg_._1151 or 1316933_._3_._peg_._1560 or 1316933_._3_._peg_._188 or 1316933_._3_._peg_._1967 or 1316933_._3_._peg_._2733 or 1316933_._3_._peg_._337).
- H+ [extracellular] + Melibiose [extracellular] ⇌ H+ [cytosol] + Melibiose [cytosol]. melibiose transport in via symport, encoded by 1316933_._3_._peg_._1775.
- H2O [cytosol] + ATP [cytosol] + ethanesulfonate [extracellular] → ADP [cytosol] + Phosphate [cytosol] + H+ [cytosol] + ethanesulfonate [cytosol]. ethanesulfonate transport via ABC system, encoded by 1316933_._3_._peg_._2374.
- H2O [cytosol] + ATP [cytosol] + Taurine [extracellular] → ADP [cytosol] + Phosphate [cytosol] + H+ [cytosol] + Taurine [cytosol]. ATP phosphohydrolase (taurine-importing) (EC 3.6.3.36, 3.A.1.17.-), encoded by 1316933_._3_._peg_._2374 or 1316933_._3_._peg_._158.
- H2O [cytosol] + ATP [cytosol] + Gly-Phe [extracellular] → ADP [cytosol] + Phosphate [cytosol] + H+ [cytosol] + Gly-Phe [cytosol]. Gly-Phe ABC transporters (EC 3.A.1.5.-), encoded by (1316933_._3_._peg_._1563 or 1316933_._3_._peg_._1844 or 1316933_._3_._peg_._1963) or (1316933_._3_._peg_._1561 or 1316933_._3_._peg_._1847 or 1316933_._3_._peg_._1965) or (1316933_._3_._peg_._1564 or 1316933_._3_._peg_._1845 or 1316933_._3_._peg_._1964) or (1316933_._3_._peg_._1151 or 1316933_._3_._peg_._1560 or 1316933_._3_._peg_._188 or 1316933_._3_._peg_._1967 or 1316933_._3_._peg_._2733 or 1316933_._3_._peg_._337).
- H+ [extracellular] + D-Serine [extracellular] ⇌ H+ [cytosol] + D-Serine [cytosol]. D-serine transport via proton symport (EC 2.A.3.1.-), encoded by 1316933_._3_._peg_._925.
- L-Serine [extracellular] + H+ [extracellular] ⇌ L-Serine [cytosol] + H+ [cytosol]. SERt2 (EC 2.A.42.-.-), encoded by 1316933_._3_._peg_._925.
- H+ [extracellular] + Xylose [extracellular] ⇌ H+ [cytosol] + Xylose [cytosol]. D-xylose transport in via proton symport, encoded by 1316933_._3_._peg_._517.
- H2O [cytosol] + ATP [cytosol] + D-Methionine [extracellular] → ADP [cytosol] + Phosphate [cytosol] + H+ [cytosol] + D-Methionine [cytosol]. D-methionine transport via ABC system (EC 7.4.2.j), encoded by (1316933_._3_._peg_._1121 or 1316933_._3_._peg_._1123 or 1316933_._3_._peg_._2839 or 1316933_._3_._peg_._464) and 1316933_._3_._peg_._1125.
- H2O [cytosol] + ATP [cytosol] + Butyro-betaine [extracellular] → ADP [cytosol] + Phosphate [cytosol] + H+ [cytosol] + Butyro-betaine [cytosol]. Butyro-betaine ABC transport, encoded by (1316933_._3_._peg_._2061 or 1316933_._3_._peg_._2555) and (1316933_._3_._peg_._2062 or 1316933_._3_._peg_._2555) and (1316933_._3_._peg_._2063 or 1316933_._3_._peg_._2554).
- H2O [cytosol] + ATP [cytosol] + Gly-Cys [extracellular] → ADP [cytosol] + Phosphate [cytosol] + H+ [cytosol] + Gly-Cys [cytosol]. Gly-Cys ABC transporters (EC 3.A.1.5.-), encoded by (1316933_._3_._peg_._1563 or 1316933_._3_._peg_._1844 or 1316933_._3_._peg_._1963) or (1316933_._3_._peg_._1561 or 1316933_._3_._peg_._1847 or 1316933_._3_._peg_._1965) or (1316933_._3_._peg_._1564 or 1316933_._3_._peg_._1845 or 1316933_._3_._peg_._1964) or (1316933_._3_._peg_._1151 or 1316933_._3_._peg_._1560 or 1316933_._3_._peg_._188 or 1316933_._3_._peg_._1967 or 1316933_._3_._peg_._2733 or 1316933_._3_._peg_._337).
- H+ [extracellular] + XAN [extracellular] ⇌ H+ [cytosol] + XAN [cytosol]. Xanthine ion-coupled transport (EC 2.A.40.-.-), encoded by 1316933_._3_._peg_._1005.
- H2O [cytosol] + ATP [cytosol] + Gly-Gln [extracellular] → ADP [cytosol] + Phosphate [cytosol] + H+ [cytosol] + Gly-Gln [cytosol]. oligopeptide-transporting ATPase (EC 3.6.3.23, 3.A.1.5.-), encoded by (1316933_._3_._peg_._1563 or 1316933_._3_._peg_._1844 or 1316933_._3_._peg_._1963) or (1316933_._3_._peg_._1561 or 1316933_._3_._peg_._1847 or 1316933_._3_._peg_._1965) or (1316933_._3_._peg_._1564 or 1316933_._3_._peg_._1845 or 1316933_._3_._peg_._1964) or (1316933_._3_._peg_._1151 or 1316933_._3_._peg_._1560 or 1316933_._3_._peg_._188 or 1316933_._3_._peg_._1967 or 1316933_._3_._peg_._2733 or 1316933_._3_._peg_._337).
- H+ [extracellular] + Riboflavin [extracellular] ⇌ H+ [cytosol] + Riboflavin [cytosol]. riboflavin transport in via proton symport, encoded by 1316933_._3_._peg_._1316.
- H2O [cytosol] + ATP [cytosol] + Amylotriose [extracellular] → ADP [cytosol] + Phosphate [cytosol] + H+ [cytosol] + Amylotriose [cytosol]. ATP phosphohydrolase (disaccharide-importing) (EC 3.6.3.18), encoded by 1316933_._3_._peg_._883.
- H+ [extracellular] + D-Alanine [extracellular] ⇌ H+ [cytosol] + D-Alanine [cytosol]. D-alanine transport via proton symport (EC 2.A.3.1.-), encoded by 1316933_._3_._peg_._925 or 1316933_._3_._peg_._925.
- H2O [cytosol] + ATP [cytosol] + Thyminose [extracellular] → ADP [cytosol] + Phosphate [cytosol] + H+ [cytosol] + Thyminose [cytosol]. monosaccharide-transporting ATPase (EC 3.6.3.17), encoded by 1316933_._3_._peg_._355 and 1316933_._3_._peg_._356 and 1316933_._3_._peg_._357.
- H2O [cytosol] + ATP [cytosol] + Maltose [extracellular] → ADP [cytosol] + Phosphate [cytosol] + H+ [cytosol] + Maltose [cytosol]. Maltose-ABC transport (EC 3.6.3.18, 3.6.3.19, 3.A.1.1.-), encoded by 1316933_._3_._peg_._883.
- H2O [cytosol] + ATP [cytosol] + Isethionate [extracellular] → ADP [cytosol] + Phosphate [cytosol] + H+ [cytosol] + Isethionate [cytosol]. Isethionate transport via ABC system, encoded by 1316933_._3_._peg_._2374.
- H2O [cytosol] + ATP [cytosol] + butanesulfonate [extracellular] → ADP [cytosol] + Phosphate [cytosol] + H+ [cytosol] + butanesulfonate [cytosol]. butanesulfonate transport via ABC system, encoded by 1316933_._3_._peg_._2374.
- L-Lysine [extracellular] + H+ [extracellular] ⇌ L-Lysine [cytosol] + H+ [cytosol]. L-lysine reversible transport via proton symport, encoded by 1316933_._3_._peg_._1793.
- H2O [cytosol] + ATP [cytosol] + BET [extracellular] → ADP [cytosol] + Phosphate [cytosol] + H+ [cytosol] + BET [cytosol]. Glycine betaine transport via ABC system (EC 3.A.1.12.-), encoded by ((1316933_._3_._peg_._2061 or 1316933_._3_._peg_._2555) and (1316933_._3_._peg_._2062 or 1316933_._3_._peg_._2555) and (1316933_._3_._peg_._2063 or 1316933_._3_._peg_._2554)) or (1316933_._3_._peg_._2063 or 1316933_._3_._peg_._2554).
- H2O [cytosol] + ATP [cytosol] + Gly-Tyr [extracellular] → ADP [cytosol] + Phosphate [cytosol] + H+ [cytosol] + Gly-Tyr [cytosol]. Gly-Try ABC transporters (EC 3.A.1.5.-), encoded by (1316933_._3_._peg_._1563 or 1316933_._3_._peg_._1844 or 1316933_._3_._peg_._1963) or (1316933_._3_._peg_._1561 or 1316933_._3_._peg_._1847 or 1316933_._3_._peg_._1965) or (1316933_._3_._peg_._1564 or 1316933_._3_._peg_._1845 or 1316933_._3_._peg_._1964) or (1316933_._3_._peg_._1151 or 1316933_._3_._peg_._1560 or 1316933_._3_._peg_._188 or 1316933_._3_._peg_._1967 or 1316933_._3_._peg_._2733 or 1316933_._3_._peg_._337).
- H2O [cytosol] + ATP [cytosol] + fe3 [extracellular] → ADP [cytosol] + Phosphate [cytosol] + H+ [cytosol] + fe3 [cytosol]. ATP phosphohydrolase (ferric-ion-transporting) (EC 3.6.3.30, 7.2.2.e), no gene assigned.
- H+ [cytosol] + Na+ [extracellular] ⇌ H+ [extracellular] + Na+ [cytosol]. Proton sodium antiport, encoded by 1316933_._3_._peg_._681 or 1316933_._3_._peg_._565 or 1316933_._3_._peg_._565.
- Mn2+ [extracellular] + H+ [extracellular] → Mn2+ [cytosol] + H+ [cytosol]. manganese transport in via proton symport (EC 2.A.55.-.-), encoded by 1316933_._3_._peg_._1881 or 1316933_._3_._peg_._2344.
- Co2+ [cytosol] ⇌ Co2+ [extracellular]. cobalt transport in/out via permease (no H+), encoded by 1316933_._3_._peg_._665 or 1316933_._3_._peg_._799.
- H2O [cytosol] + ATP [cytosol] + ARSENOBETAINE [extracellular] → ADP [cytosol] + Phosphate [cytosol] + H+ [cytosol] + ARSENOBETAINE [cytosol]. arsenobetaine transport in via ABC system, encoded by (1316933_._3_._peg_._2061 or 1316933_._3_._peg_._2555) and (1316933_._3_._peg_._2062 or 1316933_._3_._peg_._2555) and (1316933_._3_._peg_._2063 or 1316933_._3_._peg_._2554).
- H2O [cytosol] + ATP [cytosol] + L-Methionine S-oxide [extracellular] → ADP [cytosol] + Phosphate [cytosol] + H+ [cytosol] + L-Methionine S-oxide [cytosol]. L-methionine S-oxide transport via ABC system, encoded by (1316933_._3_._peg_._1121 or 1316933_._3_._peg_._1123 or 1316933_._3_._peg_._2839 or 1316933_._3_._peg_._464) and 1316933_._3_._peg_._1125.
- H2O [cytosol] + ATP [cytosol] + Hg2+ [cytosol] → ADP [cytosol] + Phosphate [cytosol] + H+ [cytosol] + Hg2+ [extracellular]. Mercury (Hg+2) ABC transporter, encoded by 1316933_._3_._peg_._127 or 1316933_._3_._peg_._1707 or 1316933_._3_._peg_._73.
- H2O [cytosol] + ATP [cytosol] + Ala-Leu [extracellular] → ADP [cytosol] + Phosphate [cytosol] + H+ [cytosol] + Ala-Leu [cytosol]. oligopeptide-transporting ATPase (EC 3.6.3.23, 3.A.1.5.-), encoded by (1316933_._3_._peg_._1563 or 1316933_._3_._peg_._1844 or 1316933_._3_._peg_._1963) or (1316933_._3_._peg_._1561 or 1316933_._3_._peg_._1847 or 1316933_._3_._peg_._1965) or (1316933_._3_._peg_._1564 or 1316933_._3_._peg_._1845 or 1316933_._3_._peg_._1964) or (1316933_._3_._peg_._1151 or 1316933_._3_._peg_._1560 or 1316933_._3_._peg_._188 or 1316933_._3_._peg_._1967 or 1316933_._3_._peg_._2733 or 1316933_._3_._peg_._337).
- H2O [cytosol] + ATP [cytosol] + L-Cysteate [extracellular] → ADP [cytosol] + Phosphate [cytosol] + H+ [cytosol] + L-Cysteate [cytosol]. cysteate transport via ABC system, encoded by 1316933_._3_._peg_._2374.
- H2O [cytosol] + ATP [cytosol] + gly-asp-L [extracellular] → ADP [cytosol] + Phosphate [cytosol] + H+ [cytosol] + gly-asp-L [cytosol]. oligopeptide-transporting ATPase (EC 3.6.3.23), encoded by (1316933_._3_._peg_._1563 or 1316933_._3_._peg_._1844 or 1316933_._3_._peg_._1963) or (1316933_._3_._peg_._1561 or 1316933_._3_._peg_._1847 or 1316933_._3_._peg_._1965) or (1316933_._3_._peg_._1564 or 1316933_._3_._peg_._1845 or 1316933_._3_._peg_._1964) or (1316933_._3_._peg_._1151 or 1316933_._3_._peg_._1560 or 1316933_._3_._peg_._188 or 1316933_._3_._peg_._1967 or 1316933_._3_._peg_._2733 or 1316933_._3_._peg_._337).
- H2O [cytosol] + ATP [cytosol] + MOPS [extracellular] → ADP [cytosol] + Phosphate [cytosol] + H+ [cytosol] + MOPS [cytosol]. MOPS transport via ABC system, encoded by 1316933_._3_._peg_._2374.
- 0.5 O2 [cytosol] + 2 H+ [cytosol] + Menaquinol 8 [cytosol] → H2O [cytosol] + 2 H+ [extracellular] + Menaquinone 8 [cytosol]. cytochrome oxidase bd (menaquinol-8: 2 protons), encoded by (1316933_._3_._peg_._14 or 1316933_._3_._peg_._15 or 1316933_._3_._peg_._2121) or (1316933_._3_._peg_._14 or 1316933_._3_._peg_._15 or 1316933_._3_._peg_._2120).
- H2O [cytosol] + ATP [cytosol] + crotonobetaine [extracellular] → ADP [cytosol] + Phosphate [cytosol] + H+ [cytosol] + crotonobetaine [cytosol]. Crotono-betaine ABC transport, encoded by (1316933_._3_._peg_._2061 or 1316933_._3_._peg_._2555) and (1316933_._3_._peg_._2062 or 1316933_._3_._peg_._2555) and (1316933_._3_._peg_._2063 or 1316933_._3_._peg_._2554).
- H2O [cytosol] + ATP [cytosol] + Sulfoacetate [extracellular] → ADP [cytosol] + Phosphate [cytosol] + H+ [cytosol] + Sulfoacetate [cytosol]. sulfoacetate transport via ABC system, encoded by 1316933_._3_._peg_._2374.
- H2O [cytosol] + ATP [cytosol] + gly-pro-L [extracellular] → ADP [cytosol] + Phosphate [cytosol] + H+ [cytosol] + gly-pro-L [cytosol]. Dipeptide transport via ABC system (gly-pro-L) (EC 3.A.1.5.-), encoded by (1316933_._3_._peg_._1563 or 1316933_._3_._peg_._1844 or 1316933_._3_._peg_._1963) or (1316933_._3_._peg_._1561 or 1316933_._3_._peg_._1847 or 1316933_._3_._peg_._1965) or (1316933_._3_._peg_._1564 or 1316933_._3_._peg_._1845 or 1316933_._3_._peg_._1964) or (1316933_._3_._peg_._1151 or 1316933_._3_._peg_._1560 or 1316933_._3_._peg_._188 or 1316933_._3_._peg_._1967 or 1316933_._3_._peg_._2733 or 1316933_._3_._peg_._337).
- H2O [cytosol] + ATP [cytosol] + Maltohexaose [extracellular] → ADP [cytosol] + Phosphate [cytosol] + H+ [cytosol] + Maltohexaose [cytosol]. maltohexaose transport via ABC system, encoded by 1316933_._3_._peg_._883.
- H2O [cytosol] + ATP [cytosol] + Gly-Leu [extracellular] → ADP [cytosol] + Phosphate [cytosol] + H+ [cytosol] + Gly-Leu [cytosol]. Gly-Leu ABC transporters (EC 3.A.1.5.-), encoded by (1316933_._3_._peg_._1563 or 1316933_._3_._peg_._1844 or 1316933_._3_._peg_._1963) or (1316933_._3_._peg_._1561 or 1316933_._3_._peg_._1847 or 1316933_._3_._peg_._1965) or (1316933_._3_._peg_._1564 or 1316933_._3_._peg_._1845 or 1316933_._3_._peg_._1964) or (1316933_._3_._peg_._1151 or 1316933_._3_._peg_._1560 or 1316933_._3_._peg_._188 or 1316933_._3_._peg_._1967 or 1316933_._3_._peg_._2733 or 1316933_._3_._peg_._337).
- H2O [cytosol] + ATP [cytosol] + Mn2+ [extracellular] → ADP [cytosol] + Phosphate [cytosol] + Mn2+ [cytosol] + H+ [cytosol]. ABC-type manganese permease complex (EC 3.6.3.35, 3.A.1.15.-, 7.2.2.c), encoded by 1316933_._3_._peg_._2353 and 1316933_._3_._peg_._2354 and 1316933_._3_._peg_._2355.
- O2 [extracellular] ⇌ O2 [cytosol]. O2 transport via diffusion, no gene assigned.
- H2O [cytosol] + ATP [cytosol] + gly-glu-L [extracellular] → ADP [cytosol] + Phosphate [cytosol] + H+ [cytosol] + gly-glu-L [cytosol]. Dipeptide transport via ABC system (gly-glu), encoded by (1316933_._3_._peg_._1563 or 1316933_._3_._peg_._1844 or 1316933_._3_._peg_._1963) or (1316933_._3_._peg_._1561 or 1316933_._3_._peg_._1847 or 1316933_._3_._peg_._1965) or (1316933_._3_._peg_._1564 or 1316933_._3_._peg_._1845 or 1316933_._3_._peg_._1964) or (1316933_._3_._peg_._1151 or 1316933_._3_._peg_._1560 or 1316933_._3_._peg_._188 or 1316933_._3_._peg_._1967 or 1316933_._3_._peg_._2733 or 1316933_._3_._peg_._337).
- H2O [cytosol] + ATP [cytosol] + methanesulfonate [extracellular] → ADP [cytosol] + Phosphate [cytosol] + H+ [cytosol] + methanesulfonate [cytosol]. methanesulfonate transport via ABC system, encoded by 1316933_._3_._peg_._2374.
- H2O [cytosol] + ATP [cytosol] + Ala-Gln [extracellular] → ADP [cytosol] + Phosphate [cytosol] + H+ [cytosol] + Ala-Gln [cytosol]. oligopeptide-transporting ATPase (EC 3.6.3.23, 3.A.1.5.-), encoded by (1316933_._3_._peg_._1563 or 1316933_._3_._peg_._1844 or 1316933_._3_._peg_._1963) or (1316933_._3_._peg_._1561 or 1316933_._3_._peg_._1847 or 1316933_._3_._peg_._1965) or (1316933_._3_._peg_._1564 or 1316933_._3_._peg_._1845 or 1316933_._3_._peg_._1964) or (1316933_._3_._peg_._1151 or 1316933_._3_._peg_._1560 or 1316933_._3_._peg_._188 or 1316933_._3_._peg_._1967 or 1316933_._3_._peg_._2733 or 1316933_._3_._peg_._337).
- H+ [extracellular] + Uracil [extracellular] ⇌ H+ [cytosol] + Uracil [cytosol]. Uracil permease (EC 2.A.40.-.-), encoded by 1316933_._3_._peg_._1399.
- H2O [cytosol] + ATP [cytosol] + L-Glutamine [extracellular] → ADP [cytosol] + Phosphate [cytosol] + L-Glutamine [cytosol] + H+ [cytosol]. ATP phosphohydrolase (polar-amino-acid-importing) (EC 3.6.3.21, 7.4.2.1), encoded by 1316933_._3_._peg_._1913 or 1316933_._3_._peg_._2793.
- H2O [cytosol] + ATP [cytosol] + met-L-ala-L [extracellular] → ADP [cytosol] + Phosphate [cytosol] + H+ [cytosol] + met-L-ala-L [cytosol]. Dipeptide transport via ABC system (met-ala) (EC 3.A.1.5.-), encoded by (1316933_._3_._peg_._1563 or 1316933_._3_._peg_._1844 or 1316933_._3_._peg_._1963) or (1316933_._3_._peg_._1561 or 1316933_._3_._peg_._1847 or 1316933_._3_._peg_._1965) or (1316933_._3_._peg_._1564 or 1316933_._3_._peg_._1845 or 1316933_._3_._peg_._1964) or (1316933_._3_._peg_._1151 or 1316933_._3_._peg_._1560 or 1316933_._3_._peg_._188 or 1316933_._3_._peg_._1967 or 1316933_._3_._peg_._2733 or 1316933_._3_._peg_._337).
- H2O [cytosol] + ATP [cytosol] + gly-asn-L [extracellular] → ADP [cytosol] + Phosphate [cytosol] + H+ [cytosol] + gly-asn-L [cytosol]. Dipeptide transport via ABC system (gly-asn) (EC 3.A.1.5.-), encoded by (1316933_._3_._peg_._1563 or 1316933_._3_._peg_._1844 or 1316933_._3_._peg_._1963) or (1316933_._3_._peg_._1561 or 1316933_._3_._peg_._1847 or 1316933_._3_._peg_._1965) or (1316933_._3_._peg_._1564 or 1316933_._3_._peg_._1845 or 1316933_._3_._peg_._1964) or (1316933_._3_._peg_._1151 or 1316933_._3_._peg_._1560 or 1316933_._3_._peg_._188 or 1316933_._3_._peg_._1967 or 1316933_._3_._peg_._2733 or 1316933_._3_._peg_._337).
- K+ [extracellular] ⇌ K+ [cytosol]. Potassium uptake (EC 1.A.1.-.-), encoded by 1316933_._3_._peg_._730.
- H2O [cytosol] + ATP [cytosol] + Ala-His [extracellular] → ADP [cytosol] + Phosphate [cytosol] + H+ [cytosol] + Ala-His [cytosol]. oligopeptide-transporting ATPase (EC 3.6.3.23, 3.A.1.5.-), encoded by (1316933_._3_._peg_._1563 or 1316933_._3_._peg_._1844 or 1316933_._3_._peg_._1963) or (1316933_._3_._peg_._1561 or 1316933_._3_._peg_._1847 or 1316933_._3_._peg_._1965) or (1316933_._3_._peg_._1564 or 1316933_._3_._peg_._1845 or 1316933_._3_._peg_._1964) or (1316933_._3_._peg_._1151 or 1316933_._3_._peg_._1560 or 1316933_._3_._peg_._188 or 1316933_._3_._peg_._1967 or 1316933_._3_._peg_._2733 or 1316933_._3_._peg_._337).
- H2O [cytosol] + ATP [cytosol] + Thiamin [extracellular] → ADP [cytosol] + Phosphate [cytosol] + H+ [cytosol] + Thiamin [cytosol]. thiamine transport via ABC system (EC 7.6.2.p), encoded by 1316933_._3_._peg_._344 and 1316933_._3_._peg_._345.
- H+ [extracellular] + L-Inositol [extracellular] ⇌ H+ [cytosol] + L-Inositol [cytosol]. Myo-inositol transporter 1, encoded by 1316933_._3_._peg_._1722 or 1316933_._3_._peg_._245.
- CO2 [extracellular] ⇌ CO2 [cytosol]. CO2 transporter via diffusion, no gene assigned.
- Cl- [extracellular] → Cl- [cytosol]. chlorideion transport out via diffusion, no gene assigned.
- L-Arginine [extracellular] + H+ [extracellular] → L-Arginine [cytosol] + H+ [cytosol]. ARGt2, no gene assigned.
- H2O [cytosol] + ATP [cytosol] + Spermidine [extracellular] → ADP [cytosol] + Phosphate [cytosol] + H+ [cytosol] + Spermidine [cytosol]. spermidine transport via ABC system (EC 3.6.3.31), no gene assigned.
- H2O [cytosol] + ATP [cytosol] + Heme [extracellular] → ADP [cytosol] + Phosphate [cytosol] + Heme [cytosol] + H+ [cytosol]. Heme transport via ABC system, no gene assigned.
- H+ [extracellular] + Folate [extracellular] → H+ [cytosol] + Folate [cytosol]. folate transport via proton simport, no gene assigned.
- H+ [extracellular] + ocdca [extracellular] → H+ [cytosol] + ocdca [cytosol]. Octadecanoate transport via proton symport, no gene assigned.
- PAN [extracellular] + Na+ [extracellular] → PAN [cytosol] + Na+ [cytosol]. Pantothenate sodium symporter, no gene assigned.
- H+ [extracellular] + L-Isoleucine [extracellular] → H+ [cytosol] + L-Isoleucine [cytosol]. Branched chain amino acid:H+ symporter (Isoleucine), no gene assigned.
- Ca2+ [extracellular] + H+ [cytosol] → Ca2+ [cytosol] + H+ [extracellular]. calcium transport in/out via proton antiporter (EC 2.A.19.-.-), no gene assigned.
- Menaquinone 7 [extracellular] → Menaquinone 7 [cytosol]. Menaquinone transport, no gene assigned.
- Sulfate [extracellular] + H+ [extracellular] → Sulfate [cytosol] + H+ [cytosol]. sulfate transport in via proton symport (EC 2.A.53.-.-), no gene assigned.
- H+ [extracellular] + L-Valine [extracellular] → H+ [cytosol] + L-Valine [cytosol]. L-valine transport in via proton symport, no gene assigned.
- Nicotinamide ribonucleotide [extracellular] → Nicotinamide ribonucleotide [cytosol]. NMN permease, no gene assigned.
- L-Tryptophan [extracellular] + H+ [extracellular] → L-Tryptophan [cytosol] + H+ [cytosol]. L-tryptophan transport in via proton symport (EC 2.A.3.1.-), no gene assigned.
- H2O [cytosol] + ATP [cytosol] + Cu2+ [extracellular] → ADP [cytosol] + Phosphate [cytosol] + Cu2+ [cytosol] + H+ [cytosol]. Copper transport via ABC system, encoded by 1316933_._3_._peg_._127 or 1316933_._3_._peg_._1707 or 1316933_._3_._peg_._73.
- H2O [cytosol] + ATP [cytosol] + Cu2+ [cytosol] → ADP [cytosol] + Phosphate [cytosol] + Cu2+ [extracellular] + H+ [cytosol]. Copper-transporting ATPase (EC 3.6.3.-, 3.6.3.4, 3.A.3.-.-), encoded by 1316933_._3_._peg_._127 or 1316933_._3_._peg_._1707 or 1316933_._3_._peg_._73.
- H2O [cytosol] + ATP [cytosol] + Mg [extracellular] → ADP [cytosol] + Phosphate [cytosol] + H+ [cytosol] + Mg [cytosol]. Mg2+-importing ATPase (EC 3.6.3.2, 7.2.2.m), no gene assigned.
- Mg [cytosol] ⇌ Mg [extracellular]. magnesium transport in/out via permease (no H+) (EC 1.A.35.-.-), encoded by 1316933_._3_._peg_._665 or 1316933_._3_._peg_._799.
- H2O [cytosol] + ATP [cytosol] + D-Ribose [extracellular] → ADP [cytosol] + Phosphate [cytosol] + H+ [cytosol] + D-Ribose [cytosol]. monosaccharide-transporting ATPase (EC 3.6.3.17), encoded by 1316933_._3_._peg_._355 and 1316933_._3_._peg_._356 and 1316933_._3_._peg_._357.
- H2O [cytosol] + ATP [cytosol] + D-Ribose [cytosol] → ADP [cytosol] + Phosphate [cytosol] + H+ [cytosol] + D-Ribose [extracellular]. D-ribose transport out via ABC system (EC 3.A.1.2.-), encoded by 1316933_._3_._peg_._355 and 1316933_._3_._peg_._356 and 1316933_._3_._peg_._357.